Taurine and hypotaurine metabolism in Lactiplantibacillus plantarum
Subsystem of Lactobacillus plantarum strain 5-2 (Tjmoutinho/Lactobacillus), a genome-scale metabolic model of Lactiplantibacillus plantarum. It holds 3 reactions and 6 genes.
The model file names no subsystems; reactions are grouped by the subsystem or pathway that their identifiers have in BiGG, VMH, KEGG or MetaCyc, so a group may be only a fragment of its pathway.

reaction | equation | compartment | EC | gene rule | PMID
ATP:acetate phosphotransferase | ATP + Acetate <-> ADP + Acetylphosphate | cytosol | 2.7.2.1, 2.7.2.15 | 1590_._152_._peg_._183 or 1590_._152_._peg_._1973 or 1590_._152_._peg_._269 | -
acetyl-CoA:phosphate acetyltransferase | Phosphate + Acetyl-CoA <-> CoA + Acetylphosphate | cytosol | 2.3.1.8 | 1590_._152_._peg_._652 | -
L-arginine:taurine amidinotransferase | L-Arginine + Taurine <-> Ornithine + Taurocyamine | cytosol | 2.1.4.1 | 1590_._152_._peg_._2269 or 1590_._152_._peg_._3053 | -